methylglyoxal degradation VI in Escherichia coli str. K-12 substr. MG1655
Subsystem of results_no_weight_file (opencobra/cobratoolbox), a genome-scale metabolic model of Escherichia coli str. K-12 substr. MG1655. It holds 3 reactions.
The model file names no subsystems; reactions are grouped by the subsystem or pathway that their identifiers have in BiGG, VMH, KEGG or MetaCyc, so a group may be only a fragment of its pathway.

1. (R)-Propane-1,2-diol:NAD+ oxidoreductase
   NAD+ + (R)-1,2-Propanediol ⇌ H+ + NADH + D-Lactaldehyde  (cytosol)

2. (R)-Propane-1,2-diol:NAD+ oxidoreductase
   NAD+ + (R)-1,2-Propanediol ⇌ H+ + NADH + D-Lactaldehyde  (extracellular space)

3. (R)-Propane-1,2-diol:NAD+ oxidoreductase
   NAD+ + (R)-1,2-Propanediol ⇌ H+ + NADH + D-Lactaldehyde  (periplasm)